Transport, Inner Membrane in an organism or community that the file does not name (part 2 of 2)
Subsystem of 171 (SBRG/bigg_models), a genome-scale metabolic model of an organism or community that the file does not name. It holds 324 reactions and 239 genes.

168. L-LACt2rpp
   H+ [periplasm] + L-Lactate [periplasm] ⇌ L-Lactate [cytosol] + H+ [cytosol]
   Genes: Z5030

169. L-alanyl-D-glutamate transport in via proton symport (periplasm)
   H+ [periplasm] + L-alanine-D-glutamate [periplasm] → L-alanine-D-glutamate [cytosol] + H+ [cytosol]
   Genes: Z2646 or Z4896 or Z5733 or Z0860

170. L-alanyl-L-glutamate transport in via proton symport (periplasm)
   H+ [periplasm] + L-alanine-L-glutamate [periplasm] → H+ [cytosol] + L-alanine-L-glutamate [cytosol]
   Genes: Z2646 or Z4896 or Z5733 or Z0860

171. L-leucine transport via ABC system (periplasm)
   ATP [cytosol] + H2O [cytosol] + L-Leucine [periplasm] → H+ [cytosol] + ADP [cytosol] + L-Leucine [cytosol] + Phosphate [cytosol]
   Genes: (Z4824 and Z4825 and Z4827 and Z4834 and Z4826) or (Z4824 and Z4825 and Z4827 and Z4829 and Z4826)

172. L-leucine reversible transport via proton symport (periplasm)
   H+ [periplasm] + L-Leucine [periplasm] ⇌ H+ [cytosol] + L-Leucine [cytosol]
   Genes: Z0499

173. Lipoate transport via proton symport (periplasm)
   Lipoate [periplasm] + H+ [periplasm] → H+ [cytosol] + Lipoate [cytosol]

174. L-Lyxose transport via proton symport (periplasm)
   H+ [periplasm] + L-Lyxose [periplasm] → H+ [cytosol] + L-Lyxose [cytosol]
   Genes: Z5452

175. D-Malate transport via proton symport (2 H) (periplasm)
   2 H+ [periplasm] + D-Malate [periplasm] → 2 H+ [cytosol] + D-Malate [cytosol]
   Genes: Z4942

176. Maltohexaose transport via ABC system (periplasm)
   H2O [cytosol] + Maltohexaose [periplasm] + ATP [cytosol] → H+ [cytosol] + Maltohexaose [cytosol] + ADP [cytosol] + Phosphate [cytosol]
   Genes: Z5632 and Z5631 and Z5630 and Z5633

177. Maltopentaose transport via ABC system (periplasm)
   ATP [cytosol] + H2O [cytosol] + Maltopentaose [periplasm] → H+ [cytosol] + Maltopentaose [cytosol] + ADP [cytosol] + Phosphate [cytosol]
   Genes: Z5632 and Z5631 and Z5630 and Z5633

178. Maltotriose transport via ABC system (periplasm), EC 3.6.3
   Maltotriose [periplasm] + ATP [cytosol] + H2O [cytosol] → H+ [cytosol] + Maltotriose [cytosol] + ADP [cytosol] + Phosphate [cytosol]
   Genes: Z5632 and Z5631 and Z5630 and Z5633

179. Maltotetraose transport via ABC system (periplasm), EC 3.6.3
   H2O [cytosol] + Maltotetraose [periplasm] + ATP [cytosol] → H+ [cytosol] + Maltotetraose [cytosol] + ADP [cytosol] + Phosphate [cytosol]
   Genes: Z5632 and Z5631 and Z5630 and Z5633

180. Maltose transport via ABC system (periplasm), EC 3.6.3.19
   ATP [cytosol] + H2O [cytosol] + Maltose [periplasm] → H+ [cytosol] + Maltose [cytosol] + ADP [cytosol] + Phosphate [cytosol]
   Genes: Z5632 and Z5631 and Z5630 and Z5633

181. Maltose transport via PEP:Pyr PTS (periplasm)
   Maltose [periplasm] + Phosphoenolpyruvate [cytosol] → Pyruvate [cytosol] + Maltose 6'-phosphate [cytosol]
   Genes: Z3683 and Z2626 and Z3681 and Z3682

182. Mannose-6-phosphate transport via phosphate antiport (periplasm)
   2 Phosphate [cytosol] + D-Mannose 6-phosphate [periplasm] → 2 Phosphate [periplasm] + D-Mannose 6-phosphate [cytosol]
   Genes: Z5156

183. D-mannose transport via PEP:Pyr PTS (periplasm)
   D-Mannose [periplasm] + Phosphoenolpyruvate [cytosol] → Pyruvate [cytosol] + D-Mannose 6-phosphate [cytosol]
   Genes: Z2860 and Z2861 and Z2862 and Z3681 and Z3682

184. Methanol reversible transport via diffusion (periplasm)
   Methanol [periplasm] ⇌ Methanol [cytosol]
   Genes: none (spontaneous)

185. D-methionine transport via ABC system (periplasm)
   H2O [cytosol] + ATP [cytosol] + D-Methionine [periplasm] → H+ [cytosol] + ADP [cytosol] + Phosphate [cytosol] + D-Methionine [cytosol]
   Genes: Z0210 and Z0211 and Z0209

186. L-methionine S-oxide transport via ABC system (periplasm)
   L-Methionine Sulfoxide [periplasm] + ATP [cytosol] + H2O [cytosol] → H+ [cytosol] + L-Methionine Sulfoxide [cytosol] + ADP [cytosol] + Phosphate [cytosol]

187. L-methionine R-oxide transport via ABC system (periplasm)
   H2O [cytosol] + ATP [cytosol] + L-methionine-R-sulfoxide [periplasm] → Phosphate [cytosol] + L-methionine-R-sulfoxide [cytosol] + ADP [cytosol] + H+ [cytosol]

188. L-methionine transport via ABC system (periplasm)
   ATP [cytosol] + L-Methionine [periplasm] + H2O [cytosol] → H+ [cytosol] + L-Methionine [cytosol] + ADP [cytosol] + Phosphate [cytosol]
   Genes: Z0210 and Z0211 and Z0209

189. Mannitol transport via PEP:Pyr PTS (periplasm)
   D-Mannitol [periplasm] + Phosphoenolpyruvate [cytosol] → D-Mannitol 1-phosphate [cytosol] + Pyruvate [cytosol]
   Genes: Z5023 and Z3681 and Z3682

190. Manganese (Mn+2) transport in via proton symport (periplasm)
   H+ [periplasm] + Mn2+ [periplasm] → Mn2+ [cytosol] + H+ [cytosol]
   Genes: Z3658

191. Methanesulfonate transport via ABC system (periplasm)
   H2O [cytosol] + ATP [cytosol] + methanesulfonate [periplasm] → H+ [cytosol] + methanesulfonate [cytosol] + ADP [cytosol] + Phosphate [cytosol]
   Genes: Z1284 and Z1281 and Z1282

192. Nicotinic acid uptake (periplasm)
   Nicotinate [periplasm] → Nicotinate [cytosol]

193. NMN permease (periplasm)
   NMN [periplasm] → NMN [cytosol]
   Genes: Z0920

194. NMN transport via NMN glycohydrolase (periplasm), EC 3.2.2.14
   H2O [cytosol] + NMN [periplasm] → H+ [cytosol] + alpha-D-Ribose 5-phosphate [cytosol] + Nicotinamide [cytosol]

195. Orotate transport via proton symport (2 H) (periplasm)
   2 H+ [periplasm] + Orotate [periplasm] → Orotate [cytosol] + 2 H+ [cytosol]
   Genes: Z4942

196. Phosphatidate transport via ABC system (n-C12:0, periplasm)
   H2O [cytosol] + 1,2-didodecanoyl-sn-glycerol 3-phosphate [cytosol] + ATP [cytosol] → Phosphate [cytosol] + 1,2-didodecanoyl-sn-glycerol 3-phosphate [periplasm] + H+ [cytosol] + ADP [cytosol]
   Genes: Z1260

197. Phosphatidate transport via ABC system (n-C14:0, periplasm)
   H2O [cytosol] + ATP [cytosol] + 1,2-ditetradecanoyl-sn-glycerol 3-phosphate [cytosol] → H+ [cytosol] + 1,2-ditetradecanoyl-sn-glycerol 3-phosphate [periplasm] + ADP [cytosol] + Phosphate [cytosol]
   Genes: Z1260

198. Phosphatidate transport via ABC system (n-C14:1, periplasm)
   H2O [cytosol] + ATP [cytosol] + 1,2-ditetradec-7-enoyl-sn-glycerol 3-phosphate [cytosol] → H+ [cytosol] + ADP [cytosol] + Phosphate [cytosol] + 1,2-ditetradec-7-enoyl-sn-glycerol 3-phosphate [periplasm]
   Genes: Z1260

199. Phosphatidate transport via ABC system (n-C16:0, periplasm)
   1,2-dihexadecanoyl-sn-glycerol 3-phosphate [cytosol] + ATP [cytosol] + H2O [cytosol] → 1,2-dihexadecanoyl-sn-glycerol 3-phosphate [periplasm] + H+ [cytosol] + ADP [cytosol] + Phosphate [cytosol]
   Genes: Z1260

200. Phosphatidate transport via ABC system (n-C16:1, periplasm)
   ATP [cytosol] + 1,2-dihexadec-9-enoyl-sn-glycerol 3-phosphate [cytosol] + H2O [cytosol] → H+ [cytosol] + ADP [cytosol] + 1,2-dihexadec-9-enoyl-sn-glycerol 3-phosphate [periplasm] + Phosphate [cytosol]
   Genes: Z1260

201. Phosphatidate transport via ABC system (n-C18:0, periplasm)
   H2O [cytosol] + ATP [cytosol] + 1,2-dioctadecanoyl-sn-glycerol 3-phosphate [cytosol] → H+ [cytosol] + 1,2-dioctadecanoyl-sn-glycerol 3-phosphate [periplasm] + ADP [cytosol] + Phosphate [cytosol]
   Genes: Z1260

202. Phosphatidate transport via ABC system (n-C18:1, periplasm)
   1,2-dioctadec-11-enoyl-sn-glycerol 3-phosphate [cytosol] + ATP [cytosol] + H2O [cytosol] → H+ [cytosol] + 1,2-dioctadec-11-enoyl-sn-glycerol 3-phosphate [periplasm] + ADP [cytosol] + Phosphate [cytosol]
   Genes: Z1260

203. Phenylacetaldehyde reversible transport via proton symport (periplasm)
   H+ [periplasm] + Phenylacetaldehyde [periplasm] ⇌ H+ [cytosol] + Phenylacetaldehyde [cytosol]

204. Phosphatidylethanolamine transport via ABC system (n-C12:0, periplasm)
   H2O [cytosol] + ATP [cytosol] + phosphatidylethanolamine (didodecanoyl, n-C12:0) [cytosol] → phosphatidylethanolamine (didodecanoyl, n-C12:0) [periplasm] + H+ [cytosol] + ADP [cytosol] + Phosphate [cytosol]
   Genes: Z1260

205. Phosphatidylethanolamine transport via ABC system (n-C14:0, periplasm)
   H2O [cytosol] + phosphatidylethanolamine (ditetradecanoyl, n-C14:0) [cytosol] + ATP [cytosol] → H+ [cytosol] + ADP [cytosol] + phosphatidylethanolamine (ditetradecanoyl, n-C14:0) [periplasm] + Phosphate [cytosol]
   Genes: Z1260

206. Phosphatidylethanolamine transport via ABC system (n-C14:1, periplasm)
   phosphatidylethanolamine (ditetradec-7-enoyl, n-C14:1) [cytosol] + H2O [cytosol] + ATP [cytosol] → Phosphate [cytosol] + ADP [cytosol] + phosphatidylethanolamine (ditetradec-7-enoyl, n-C14:1) [periplasm] + H+ [cytosol]
   Genes: Z1260

207. Phosphatidylethanolamine transport via ABC system (n-C16:0, periplasm)
   H2O [cytosol] + ATP [cytosol] + phosphatidylethanolamine (dihexadecanoyl, n-C16:0) [cytosol] → H+ [cytosol] + ADP [cytosol] + phosphatidylethanolamine (dihexadecanoyl, n-C16:0) [periplasm] + Phosphate [cytosol]
   Genes: Z1260

208. Phosphatidylethanolamine transport via ABC system (n-C16:1, periplasm)
   H2O [cytosol] + phosphatidylethanolamine (dihexadec-9enoyl, n-C16:1) [cytosol] + ATP [cytosol] → Phosphate [cytosol] + ADP [cytosol] + phosphatidylethanolamine (dihexadec-9enoyl, n-C16:1) [periplasm] + H+ [cytosol]
   Genes: Z1260

209. Phosphatidylethanolamine transport via ABC system (n-C18:0, periplasm)
   H2O [cytosol] + ATP [cytosol] + phosphatidylethanolamine (dioctadecanoyl, n-C18:0) [cytosol] → H+ [cytosol] + ADP [cytosol] + phosphatidylethanolamine (dioctadecanoyl, n-C18:0) [periplasm] + Phosphate [cytosol]
   Genes: Z1260

210. Phosphatidylethanolamine transport via ABC system (n-C18:1, periplasm)
   H2O [cytosol] + ATP [cytosol] + phosphatidylethanolamine (dioctadec-11-enoyl, n-C18:1) [cytosol] → phosphatidylethanolamine (dioctadec-11-enoyl, n-C18:1) [periplasm] + ADP [cytosol] + Phosphate [cytosol] + H+ [cytosol]
   Genes: Z1260

211. Phosphatidylglycerol transport via ABC system (n-C12:0, periplasm)
   Phosphatidylglycerol (didodecanoyl, n-C12:0) [cytosol] + ATP [cytosol] + H2O [cytosol] → Phosphatidylglycerol (didodecanoyl, n-C12:0) [periplasm] + ADP [cytosol] + Phosphate [cytosol] + H+ [cytosol]
   Genes: Z1260

212. Phosphatidylglycerol transport via ABC system (n-C14:0, periplasm)
   H2O [cytosol] + Phosphatidylglycerol (ditetradecanoyl, n-C14:0) [cytosol] + ATP [cytosol] → Phosphate [cytosol] + Phosphatidylglycerol (ditetradecanoyl, n-C14:0) [periplasm] + ADP [cytosol] + H+ [cytosol]
   Genes: Z1260

213. Phosphatidylglycerol transport via ABC system (n-C14:1, periplasm)
   ATP [cytosol] + Phosphatidylglycerol (ditetradec-7-enoyl, n-C14:1) [cytosol] + H2O [cytosol] → H+ [cytosol] + ADP [cytosol] + Phosphatidylglycerol (ditetradec-7-enoyl, n-C14:1) [periplasm] + Phosphate [cytosol]
   Genes: Z1260

214. Phosphatidylglycerol transport via ABC system (n-C16:0, periplasm)
   ATP [cytosol] + H2O [cytosol] + Phosphatidylglycerol (dihexadecanoyl, n-C16:0) [cytosol] → H+ [cytosol] + ADP [cytosol] + Phosphatidylglycerol (dihexadecanoyl, n-C16:0) [periplasm] + Phosphate [cytosol]
   Genes: Z1260

215. Phosphatidylglycerol transport via ABC system (n-C16:1, periplasm)
   Phosphatidylglycerol (dihexadec-9-enoyl, n-C16:1) [cytosol] + H2O [cytosol] + ATP [cytosol] → H+ [cytosol] + ADP [cytosol] + Phosphatidylglycerol (dihexadec-9-enoyl, n-C16:1) [periplasm] + Phosphate [cytosol]
   Genes: Z1260

216. Phosphatidylglycerol transport via ABC system (n-C18:0, periplasm)
   Phosphatidylglycerol (dioctadecanoyl, n-C18:0) [cytosol] + H2O [cytosol] + ATP [cytosol] → Phosphate [cytosol] + Phosphatidylglycerol (dioctadecanoyl, n-C18:0) [periplasm] + ADP [cytosol] + H+ [cytosol]
   Genes: Z1260

217. Phosphatidylglycerol transport via ABC system (n-C18:1, periplasm)
   H2O [cytosol] + ATP [cytosol] + Phosphatidylglycerol (dioctadec-11-enoyl, n-C18:1) [cytosol] → H+ [cytosol] + Phosphatidylglycerol (dioctadec-11-enoyl, n-C18:1) [periplasm] + ADP [cytosol] + Phosphate [cytosol]
   Genes: Z1260

218. Phosphatidylglycerophosphate transport via ABC system (n-C12:0, periplasm)
   ATP [cytosol] + H2O [cytosol] + Phosphatidylglycerophosphate (didodecanoyl, n-C12:0) [cytosol] → Phosphate [cytosol] + ADP [cytosol] + H+ [cytosol] + Phosphatidylglycerophosphate (didodecanoyl, n-C12:0) [periplasm]
   Genes: Z1260

219. Phosphatidylglycerophosphate transport via ABC system (n-C14:0, periplasm)
   Phosphatidylglycerophosphate (ditetradecanoyl, n-C14:0) [cytosol] + H2O [cytosol] + ATP [cytosol] → H+ [cytosol] + ADP [cytosol] + Phosphate [cytosol] + Phosphatidylglycerophosphate (ditetradecanoyl, n-C14:0) [periplasm]
   Genes: Z1260

220. Phosphatidylglycerophosphate transport via ABC system (n-C14:1, periplasm)
   H2O [cytosol] + ATP [cytosol] + Phosphatidylglycerophosphate (ditetradec-7-enoyl, n-C14:1) [cytosol] → Phosphate [cytosol] + H+ [cytosol] + ADP [cytosol] + Phosphatidylglycerophosphate (ditetradec-7-enoyl, n-C14:1) [periplasm]
   Genes: Z1260

221. Phosphatidylglycerophosphate transport via ABC system (n-C16:0, periplasm)
   Phosphatidylglycerophosphate (dihexadecanoyl, n-C16:0) [cytosol] + H2O [cytosol] + ATP [cytosol] → ADP [cytosol] + Phosphatidylglycerophosphate (dihexadecanoyl, n-C16:0) [periplasm] + Phosphate [cytosol] + H+ [cytosol]
   Genes: Z1260

222. Phosphatidylglycerophosphate transport via ABC system (n-C16:1, periplasm)
   ATP [cytosol] + H2O [cytosol] + Phosphatidylglycerophosphate (dihexadec-9-enoyl, n-C16:1) [cytosol] → H+ [cytosol] + ADP [cytosol] + Phosphate [cytosol] + Phosphatidylglycerophosphate (dihexadec-9-enoyl, n-C16:1) [periplasm]
   Genes: Z1260

223. Phosphatidylglycerophosphate transport via ABC system (n-C18:0, periplasm)
   Phosphatidylglycerophosphate (dioctadecanoyl, n-C18:0) [cytosol] + ATP [cytosol] + H2O [cytosol] → H+ [cytosol] + Phosphatidylglycerophosphate (dioctadecanoyl, n-C18:0) [periplasm] + ADP [cytosol] + Phosphate [cytosol]
   Genes: Z1260

224. Phosphatidylglycerophosphate transport via ABC system (n-C18:1, periplasm)
   H2O [cytosol] + ATP [cytosol] + Phosphatidylglycerophosphate (dioctadec-11-enoyl, n-C18:1) [cytosol] → H+ [cytosol] + ADP [cytosol] + Phosphatidylglycerophosphate (dioctadec-11-enoyl, n-C18:1) [periplasm] + Phosphate [cytosol]
   Genes: Z1260

225. Protoheme transport via ABC system (periplasm), EC 3.6.3.41
   H2O [cytosol] + ATP [cytosol] + Protoheme [cytosol] → Phosphate [cytosol] + Protoheme [periplasm] + ADP [cytosol] + H+ [cytosol]
   Genes: Z3458 and Z3457 and Z3456 and Z3455 and Z3454

226. L-phenylalanine reversible transport via proton symport (periplasm)
   H+ [periplasm] + L-Phenylalanine [periplasm] ⇌ L-Phenylalanine [cytosol] + H+ [cytosol]
   Genes: Z2238 or Z0122 or Z0715

227. Pantothenate sodium symporter (periplasm)
   Sodium [periplasm] + (R)-Pantothenate [periplasm] → (R)-Pantothenate [cytosol] + Sodium [cytosol]
   Genes: Z4618

228. Propanal transport via channel (periplasm)
   Propanal [cytosol] ⇌ Propanal [periplasm]

229. Na+/Propionate symporter (periplasm)
   Sodium [periplasm] + Propionate (n-C3:0) [periplasm] → Sodium [cytosol] + Propionate (n-C3:0) [cytosol]
   Genes: Z1515

230. 3-phenylpropionate transport via proton symport, reversible (periplasm)
   H+ [periplasm] + Phenylpropanoate [periplasm] ⇌ H+ [cytosol] + Phenylpropanoate [cytosol]
   Genes: Z3807

231. L-Prolinylglycine (Pro-Gly) transport via ABC system (periplasm)
   L-Prolinylglycine [periplasm] + ATP [cytosol] + H2O [cytosol] → ADP [cytosol] + H+ [cytosol] + L-Prolinylglycine [cytosol] + Phosphate [cytosol]
   Genes: Z4961 and Z4960 and Z4959 and Z4958 and Z4957

232. L-proline transport via ABC system (periplasm)
   ATP [cytosol] + H2O [cytosol] + L-Proline [periplasm] → H+ [cytosol] + ADP [cytosol] + L-Proline [cytosol] + Phosphate [cytosol]
   Genes: Z3979 and Z3980 and Z3981

233. L-proline reversible transport via proton symport (periplasm)
   H+ [periplasm] + L-Proline [periplasm] ⇌ L-Proline [cytosol] + H+ [cytosol]
   Genes: Z5713

234. Na+/Proline-L symporter (periplasm)
   Sodium [periplasm] + L-Proline [periplasm] → Sodium [cytosol] + L-Proline [cytosol]
   Genes: Z1515

235. Psicoselysine transport via proton symport (periplasm)
   H+ [periplasm] + psicoselysine [periplasm] → H+ [cytosol] + psicoselysine [cytosol]
   Genes: Z4731

236. Putrescine transport via ABC system (periplasm), EC 3.6.3.31
   H2O [cytosol] + ATP [cytosol] + Putrescine [periplasm] → H+ [cytosol] + Putrescine [cytosol] + ADP [cytosol] + Phosphate [cytosol]
   Genes: (Z1081 and Z1082 and Z1083 and Z1084) or (Z1831 and Z1830 and Z1763 and Z1762) or (Z2279 and Z2278 and Z2277 and Z2276)

237. Putrescine/ornithine antiporter (periplasm)
   Ornithine [cytosol] + Putrescine [periplasm] ⇌ Ornithine [periplasm] + Putrescine [cytosol]
   Genes: Z0838

238. Arginine/ornithine antiporter (periplasm)
   Ornithine [cytosol] + L-Arginine [periplasm] ⇌ L-Arginine [cytosol] + Ornithine [periplasm]
   Genes: Z2605

239. Arginine/agmatine antiport (periplasm)
   Agmatine [cytosol] + L-Arginine [periplasm] ⇌ L-Arginine [cytosol] + Agmatine [periplasm]
   Genes: Z5717

240. L-arginine transport out via proton antiport (cytoplasm to periplasm)
   H+ [periplasm] + L-Arginine [cytosol] → H+ [cytosol] + L-Arginine [periplasm]
   Genes: Z4260

241. L-arginine transport via ABC system (periplasm), EC 3.6.3.21
   L-Arginine [periplasm] + ATP [cytosol] + H2O [cytosol] → H+ [cytosol] + ADP [cytosol] + Phosphate [cytosol] + L-Arginine [cytosol]
   Genes: (Z3572 and Z3569 and Z3568 and Z3570) or (Z1093 and Z1090 and Z1091 and Z1094 and Z1092)

242. Ornithine transport via ABC system (periplasm), EC 3.6.3.21
   ATP [cytosol] + H2O [cytosol] + Ornithine [periplasm] → H+ [cytosol] + Ornithine [cytosol] + ADP [cytosol] + Phosphate [cytosol]
   Genes: Z3572 and Z3569 and Z3568 and Z3570

243. Putrescine transport in via proton symport
   H+ [periplasm] + Putrescine [periplasm] → Putrescine [cytosol] + H+ [cytosol]
   Genes: Z2492 or Z0838

244. Pyridoxamine import
   Pyridoxamine [periplasm] → Pyridoxamine [cytosol]

245. Pyridoxine import
   Pyridoxine [periplasm] → Pyridoxine [cytosol]

246. Pyridoxal import
   Pyridoxal [periplasm] → Pyridoxal [cytosol]

247. Quinate transport (periplasm)
   Quinate [periplasm] ⇌ Quinate [cytosol]

248. D-ribose transport via ABC system (periplasm), EC 3.6.3.17
   D-Ribose [periplasm] + ATP [cytosol] + H2O [cytosol] → D-Ribose [cytosol] + H+ [cytosol] + ADP [cytosol] + Phosphate [cytosol]
   Genes: (Z5841 and Z5838 and Z5839 and Z5840) or (Z5250 and Z5252 and Z5251 and Z5249)

249. L-rhamnose transport via proton symport (periplasm)
   L-Rhamnose [periplasm] + H+ [periplasm] → L-Rhamnose [cytosol] + H+ [cytosol]
   Genes: Z5452

250. D-sorbitol transport via PEP:Pyr PTS (periplasm)
   Phosphoenolpyruvate [cytosol] + D-Sorbitol [periplasm] → Pyruvate [cytosol] + D-Sorbitol 6-phosphate [cytosol]
   Genes: Z3681 and Z3682 and Z4006 and Z4011 and Z4009

251. L-serine reversible transport via proton symport (periplasm)
   H+ [periplasm] + L-Serine [periplasm] ⇌ L-Serine [cytosol] + H+ [cytosol]
   Genes: Z4113 or Z4468

252. L-serine via sodium symport (periplasm)
   L-Serine [periplasm] + Sodium [periplasm] → Sodium [cytosol] + L-Serine [cytosol]
   Genes: Z4442

253. Shikimate transport in via proton symport (periplasm)
   H+ [periplasm] + Shikimate [periplasm] → H+ [cytosol] + Shikimate [cytosol]
   Genes: Z3138

254. Sucrose transport via PEP:Pyr  (periplasm)
   Sucrose [periplasm] + Phosphoenolpyruvate [cytosol] → Pyruvate [cytosol] + Sucrose 6-phosphate [cytosol]
   Genes: Z3683 and Z3694 and Z3681 and Z3682

255. Sulfoacetate transport via ABC system (periplasm)
   H2O [cytosol] + ATP [cytosol] + sulfoacetate [periplasm] → H+ [cytosol] + ADP [cytosol] + sulfoacetate [cytosol] + Phosphate [cytosol]
   Genes: Z1284 and Z1281 and Z1282

256. D-tartrate transport via proton symport (3 H) (periplasm)
   3 H+ [periplasm] + D-tartrate [periplasm] → D-tartrate [cytosol] + 3 H+ [cytosol]
   Genes: Z5725

257. Taurine transport via ABC system (periplasm), EC 3.6.3.36
   Taurine [periplasm] + ATP [cytosol] + H2O [cytosol] → H+ [cytosol] + Taurine [cytosol] + ADP [cytosol] + Phosphate [cytosol]
   Genes: Z0464 and Z0465 and Z0466

258. Thiol:disulfide reductase (DsbC)
   protein disulfide isomerase II (oxidized) [periplasm] + fused thiol:disulfide interchange protein (reduced) [cytosol] → protein disulfide isomerase II (reduced) [periplasm] + fused thiol:disulfide interchange protein (oxidized) [cytosol]
   Genes: Z4231 and Z5741

259. Thiol:disulfide reductase (DsbG)
   periplasmic disulfide isomerase/thiol-disulphide oxidase (oxidized) [periplasm] + fused thiol:disulfide interchange protein (reduced) [cytosol] → periplasmic disulfide isomerase/thiol-disulphide oxidase (reduced) [periplasm] + fused thiol:disulfide interchange protein (oxidized) [cytosol]
   Genes: Z5741 and Z0748

260. Thymidine transport in via proton symport (periplasm)
   H+ [periplasm] + Thymidine [periplasm] → H+ [cytosol] + Thymidine [cytosol]
   Genes: Z3659 or Z4309

261. Thiamine transport via ABC system (periplasm)
   Thiamin [periplasm] + H2O [cytosol] + ATP [cytosol] → H+ [cytosol] + Thiamin [cytosol] + ADP [cytosol] + Phosphate [cytosol]
   Genes: Z0077 and Z0076 and Z0075

262. Thymine transport out via proton antiport (periplasm)
   H+ [periplasm] + Thymine [cytosol] → H+ [cytosol] + Thymine [periplasm]

263. Trehalose transport via PEP:Pyr PTS (periplasm), EC 2.7.1.69
   Phosphoenolpyruvate [cytosol] + Trehalose [periplasm] → Pyruvate [cytosol] + alpha,alpha'-Trehalose 6-phosphate [cytosol]
   Genes: Z3683 and Z3681 and Z3682 and Z5850

264. L-tryptophan reversible transport via proton symport (periplasm)
   H+ [periplasm] + L-Tryptophan [periplasm] ⇌ H+ [cytosol] + L-Tryptophan [cytosol]
   Genes: Z4522 or Z5204 or Z2238 or Z0122

265. L-tyrosine reversible transport via proton symport (periplasm)
   L-Tyrosine [periplasm] + H+ [periplasm] ⇌ L-Tyrosine [cytosol] + H+ [cytosol]
   Genes: Z2238 or Z2963 or Z0122 or Z0715

266. Uracil transport in via proton symport (periplasm)
   Uracil [periplasm] + H+ [periplasm] → H+ [cytosol] + Uracil [cytosol]
   Genes: Z3760

267. URAt2rpp
   H+ [periplasm] + Uracil [periplasm] ⇌ H+ [cytosol] + Uracil [cytosol]
   Genes: Z1505

268. Urea transport via facilitate diffusion (periplasm)
   Urea [periplasm] ⇌ Urea [cytosol]
   Genes: Z5472

269. Uridine transport in via proton symport (periplasm)
   H+ [periplasm] + Uridine [periplasm] → Uridine [cytosol] + H+ [cytosol]
   Genes: Z3659 or Z4309

270. L-valine transport via ABC system (periplasm)
   ATP [cytosol] + H2O [cytosol] + L-Valine [periplasm] → H+ [cytosol] + ADP [cytosol] + L-Valine [cytosol] + Phosphate [cytosol]
   Genes: Z4824 and Z4825 and Z4827 and Z4834 and Z4826

271. L-valine reversible transport via proton symport (periplasm)
   L-Valine [periplasm] + H+ [periplasm] ⇌ L-Valine [cytosol] + H+ [cytosol]
   Genes: Z0499 or (Z3984 and Z3983)

272. Xanthine transport in via proton symport (periplasm)
   H+ [periplasm] + Xanthine [periplasm] → Xanthine [cytosol] + H+ [cytosol]
   Genes: Z5082 or Z4221

273. Xanthine reversible transport (periplasm)
   Xanthine [periplasm] ⇌ Xanthine [cytosol]

274. D-xylose transport via ABC system (periplasm)
   D-Xylose [periplasm] + ATP [cytosol] + H2O [cytosol] → H+ [cytosol] + ADP [cytosol] + Phosphate [cytosol] + D-Xylose [cytosol]
   Genes: Z4991 and Z4992 and Z4993

275. D-xylose transport in via proton symport (periplasm)
   H+ [periplasm] + D-Xylose [periplasm] → H+ [cytosol] + D-Xylose [cytosol]
   Genes: Z5629

276. Hexanoate transport via proton symport, reversible (periplasm)
   H+ [periplasm] + Hexanoate (n-C6:0) [periplasm] ⇌ H+ [cytosol] + Hexanoate (n-C6:0) [cytosol]

277. 1-deoxy-d-xyluose transport
   1-deoxy-D-xylulose [periplasm] + H+ [periplasm] → H+ [cytosol] + 1-deoxy-D-xylulose [cytosol]

278. 4-hydroxy-L-threonine transport
   H+ [periplasm] + 4-Hydroxy-L-threonine [periplasm] ⇌ 4-Hydroxy-L-threonine [cytosol] + H+ [cytosol]
   Genes: Z4468

279. N-Acetyl-D-galactosamine transport via PEP:Pyr PTS  (periplasm)
   N-Acetyl-D-galactosamine [periplasm] + Phosphoenolpyruvate [cytosol] → Pyruvate [cytosol] + N Acetyl D galactosamine 6 phosphate [cytosol]
   Genes: Z4485 and Z4486 and Z4487 and Z4488 and Z4489

280. L-arabinose transport via ABC system (periplasm), EC 3.6.3.17
   L-Arabinose [periplasm] + ATP [cytosol] + H2O [cytosol] → H+ [cytosol] + ADP [cytosol] + L-Arabinose [cytosol] + Phosphate [cytosol]
   Genes: Z2954 and Z2953 and Z2951m

281. L-arabinose transport via proton symport (periplasm)
   H+ [periplasm] + L-Arabinose [periplasm] ⇌ L-Arabinose [cytosol] + H+ [cytosol]
   Genes: Z4161

282. L-arabinose transport via proton antiport (periplasm)
   L-Arabinose [cytosol] + H+ [periplasm] → L-Arabinose [periplasm] + H+ [cytosol]
   Genes: Z2173

283. Lysine/Cadaverine antiporter (periplasm)
   1,5-Diaminopentane [cytosol] + L-Lysine [periplasm] + H+ [periplasm] → 1,5-Diaminopentane [periplasm] + L-Lysine [cytosol] + H+ [cytosol]
   Genes: Z5735

284. L-lysine transport out via proton antiport (cytoplasm to periplasm)
   L-Lysine [cytosol] + H+ [periplasm] → H+ [cytosol] + L-Lysine [periplasm]
   Genes: Z4260

285. L-lysine transport via ABC system (periplasm), EC 3.6.3.21
   L-Lysine [periplasm] + H2O [cytosol] + ATP [cytosol] → H+ [cytosol] + L-Lysine [cytosol] + ADP [cytosol] + Phosphate [cytosol]
   Genes: Z3572 and Z3569 and Z3568 and Z3570

286. L-lysine transport in via proton symport (periplasm)
   H+ [periplasm] + L-Lysine [periplasm] → H+ [cytosol] + L-Lysine [cytosol]
   Genes: Z3413

287. Citrate transport out via proton antiport (periplasm)
   H+ [periplasm] + Citrate [cytosol] → H+ [cytosol] + Citrate [periplasm]

288. Citrate transport via succinate antiport (periplasm)
   Citrate [periplasm] + Succinate [cytosol] → Citrate [cytosol] + Succinate [periplasm]
   Genes: Z0756

289. Succinate transport via proton symport (2 H) (periplasm)
   2 H+ [periplasm] + Succinate [periplasm] → 2 H+ [cytosol] + Succinate [cytosol]
   Genes: Z4942

290. Succinate:aspartate antiporter (periplasm)
   L-Aspartate [periplasm] + Succinate [cytosol] → L-Aspartate [cytosol] + Succinate [periplasm]
   Genes: Z5743 or Z5725 or Z0766 Closed in the default model.

291. Succintate transport via proton symport (3 H) (periplasm)
   3 H+ [periplasm] + Succinate [periplasm] → Succinate [cytosol] + 3 H+ [cytosol]
   Genes: Z5725 or Z5743

292. Succinate transport out via proton antiport (periplasm)
   Succinate [cytosol] + H+ [periplasm] → H+ [cytosol] + Succinate [periplasm]

293. Tartrate/succinate antiporter (periplasm)
   Succinate [cytosol] + L-tartrate [periplasm] ⇌ Succinate [periplasm] + L-tartrate [cytosol]
   Genes: Z4416

294. Succinate:fumarate antiporter (periplasm)
   Succinate [cytosol] + Fumarate [periplasm] → Succinate [periplasm] + Fumarate [cytosol]
   Genes: Z5725 or Z0766 or Z5743 Closed in the default model.

295. Succinate:malate antiporter (periplasm)
   Succinate [cytosol] + L-Malate [periplasm] → L-Malate [cytosol] + Succinate [periplasm]
   Genes: Z5743 or Z5725 or Z0766 Closed in the default model.

296. L-malate transport out via proton antiport (periplasm)
   H+ [periplasm] + L-Malate [cytosol] → H+ [cytosol] + L-Malate [periplasm]

297. Malate transport via proton symport (2 H) (periplasm)
   2 H+ [periplasm] + L-Malate [periplasm] → 2 H+ [cytosol] + L-Malate [cytosol]
   Genes: Z4942

298. Malate transport via proton symport (3 H) (periplasm)
   3 H+ [periplasm] + L-Malate [periplasm] → 3 H+ [cytosol] + L-Malate [cytosol]
   Genes: Z5725 or Z5743

299. Succinate:D-tartrate antiporter (periplasm)
   D-tartrate [periplasm] + Succinate [cytosol] → D-tartrate [cytosol] + Succinate [periplasm]
   Genes: Z5725 Closed in the default model.

300. D-carnitine transport via ABC system (periplasm)
   ATP [cytosol] + H2O [cytosol] + D-Carnitine [periplasm] → H+ [cytosol] + ADP [cytosol] + D-Carnitine [cytosol] + Phosphate [cytosol]
   Genes: Z3979 and Z3980 and Z3981

301. D-carnitine outward transport (H+ antiport)
   H+ [periplasm] + D-Carnitine [periplasm] ⇌ H+ [cytosol] + D-Carnitine [cytosol]
   Genes: Z5713

302. L-carnitine/D-carnitine antiporter (periplasm)
   D-Carnitine [cytosol] + L-Carnitine [periplasm] → D-Carnitine [periplasm] + L-Carnitine [cytosol]
   Genes: Z0046

303. L-cysteine export via ABC system (cytoplasm to periplasm), EC 3.6.3.21
   ATP [cytosol] + L-Cysteine [cytosol] + H2O [cytosol] → Phosphate [cytosol] + ADP [cytosol] + L-Cysteine [periplasm] + H+ [cytosol]
   Genes: Z1230 and Z1231

304. L-cysteine uptake via ABC system (periplasm), EC 3.6.3.21
   L-Cysteine [periplasm] + H2O [cytosol] + ATP [cytosol] → Phosphate [cytosol] + L-Cysteine [cytosol] + ADP [cytosol] + H+ [cytosol]

305. L-cysteine export via facilitated transport
   L-Cysteine [cytosol] → L-Cysteine [periplasm]
   Genes: Z3861 or Z2168

306. Formate transport via proton symport (uptake only, periplasm)
   Formate [periplasm] + H+ [periplasm] → H+ [cytosol] + Formate [cytosol]
   Genes: Z1250 or Z3753

307. Formate transport via diffusion (cytoplasm to periplasm)
   Formate [cytosol] → Formate [periplasm]
   Genes: Z1250 or Z3753

308. Glutathione export via ABC system (cytoplasm to periplasm)
   Reduced glutathione [cytosol] + ATP [cytosol] + H2O [cytosol] → Phosphate [cytosol] + H+ [cytosol] + ADP [cytosol] + Reduced glutathione [periplasm]
   Genes: Z1230 and Z1231

309. Reduced glutathione via ABC system (periplasm)
   ATP [cytosol] + H2O [cytosol] + Reduced glutathione [periplasm] → H+ [cytosol] + Reduced glutathione [cytosol] + ADP [cytosol] + Phosphate [cytosol]
   Genes: Z1053 and Z1054 and Z1055 and Z1056

310. Indole transport via proton symport, irreversible (periplasm)
   H+ [cytosol] + Indole [cytosol] → Indole [periplasm] + H+ [periplasm]
   Genes: (Z4625 and Z4627) and Z4392

311. Indole transport via proton symport, reversible (periplasm)
   H+ [periplasm] + Indole [periplasm] ⇌ H+ [cytosol] + Indole [cytosol]
   Genes: Z4522

312. Lactose transport via proton aniport (periplasm)
   Lactose [cytosol] + H+ [periplasm] → H+ [cytosol] + Lactose [periplasm]
   Genes: Z3428 or Z2173

313. Lactose transport via proton symport (periplasm)
   H+ [periplasm] + Lactose [periplasm] ⇌ H+ [cytosol] + Lactose [cytosol]
   Genes: Z0439

314. Melibiose transport in via symport (periplasm)
   H+ [periplasm] + Melibiose [periplasm] → H+ [cytosol] + Melibiose [cytosol]
   Genes: Z5722

315. Melibiose transport in via antiport (periplasm)
   H+ [periplasm] + Melibiose [cytosol] → H+ [cytosol] + Melibiose [periplasm]
   Genes: Z2173

316. Spermidine transport via ABC system (periplasm), EC 3.6.3.31
   H2O [cytosol] + Spermidine [periplasm] + ATP [cytosol] → H+ [cytosol] + Spermidine [cytosol] + ADP [cytosol] + Phosphate [cytosol]
   Genes: (Z1831 and Z1830 and Z1763 and Z1762) or (Z2279 and Z2278 and Z2277 and Z2276)

317. Spermidine transport out via proton antiport (periplasm)
   H+ [periplasm] + Spermidine [cytosol] → Spermidine [periplasm] + H+ [cytosol]
   Genes: Z2593 and Z2594

318. L-threonine transport via ABC system (periplasm)
   H2O [cytosol] + ATP [cytosol] + L-Threonine [periplasm] → H+ [cytosol] + L-Threonine [cytosol] + ADP [cytosol] + Phosphate [cytosol]
   Genes: Z4824 and Z4825 and Z4827 and Z4834 and Z4826

319. L-threonine efflux transport via proton antiport (periplasm)
   H+ [periplasm] + L-Threonine [cytosol] → H+ [cytosol] + L-Threonine [periplasm]
   Genes: Z1035 or Z5344

320. L-threonine reversible transport via proton symport (periplasm)
   L-Threonine [periplasm] + H+ [periplasm] ⇌ H+ [cytosol] + L-Threonine [cytosol]
   Genes: Z4468

321. L-threonine  via sodium symport (periplasm)
   Sodium [periplasm] + L-Threonine [periplasm] → L-Threonine [cytosol] + Sodium [cytosol]
   Genes: Z4442

322. D-arabinose transport via proton antiport (periplasm)
   H+ [periplasm] + D-Arabinose [cytosol] → D-Arabinose [periplasm] + H+ [cytosol]
   Genes: Z2173

323. D-arabinose transport via proton symport (periplasm)
   D-Arabinose [periplasm] + H+ [periplasm] ⇌ H+ [cytosol] + D-Arabinose [cytosol]
   Genes: Z4161

324. D-arabinose transport via ABC system (periplasm)
   ATP [cytosol] + H2O [cytosol] + D-Arabinose [periplasm] → Phosphate [cytosol] + H+ [cytosol] + D-Arabinose [cytosol] + ADP [cytosol]
   Genes: Z2954 and Z2953 and Z2951m